Pathway: Vancomycin resistance - Rhizobium etli bv. phaseoli IE4803
KEGG pathway rep01502
Organism: Rhizobium etli bv. phaseoli IE4803 (Prokaryotes > Bacteria > Alphaproteobacteria > Rhizobium)
Derived from the reference map by orthology, which does not show that the pathway is active here.
Class: Human Diseases > Drug resistance: antimicrobial

[Genes]
* ddlA (IE4803_CH02512): D-alanine--D-alanine ligase
* ddl (IE4803_CH03068): D-alanine--D-alanine ligase [K01921; EC 6.3.2.4]
* alr (IE4803_CH01443): alanine racemase [K01775; EC 5.1.1.1]
* dadX (IE4803_PC00487): alanine racemase [K01775; EC 5.1.1.1]
* murF (IE4803_CH03076): UDP-N-acetylmuramoyl-tripeptide--D-alanyl-D-alanine ligase [K01929; EC 6.3.2.10]
* mraY (IE4803_CH03075): phospho-N-acetylmuramoyl-pentapeptide-transferase [K01000; EC 2.7.8.13]
* murG (IE4803_CH03072): undecaprenyldiphospho-muramoylpentapeptide beta-N-acetylglucosaminyltransferase [K02563; EC 2.4.1.227]
